filtered-Reactions.tbl (DriesClose/Validation-PaRMMoSaHN): jasmonic acid biosynthesis
Organism: an organism or community that the file does not name
25 reactions and 5 genes.

reaction | equation | compartment | EC | gene rule | PMID
Succinyl-CoA:acetyl-CoA C-acyltransferase | CoA + 3-Oxoadipyl-CoA → Acetyl-CoA + Succinyl-CoA | cytosol | 2.3.1.9, 2.3.1.16 | HFBJIN_02335 or HFBJIN_18645 | -
acetyl-CoA:propanoyl-CoA 2-C-acetyltransferase | Acetyl-CoA + Propionyl-CoA ⇌ CoA + 2-Methylacetoacetyl-CoA | cytosol | 2.3.1.9, 2.3.1.16 | HFBJIN_02335 or HFBJIN_18645 | -
butanoyl-CoA:acetyl-CoA C-butanoyltransferase | Acetyl-CoA + Butyryl-CoA ⇌ CoA + 3-Oxohexanoyl-CoA | cytosol | 2.3.1.9, 2.3.1.16 | HFBJIN_02335 or HFBJIN_18645 | -
Octanoyl-CoA:acetyl-CoA C-acyltransferase | Acetyl-CoA + Octanoyl-CoA ⇌ CoA + 3-Oxodecanoyl-CoA | cytosol | 2.3.1.9, 2.3.1.16 | HFBJIN_02335 or HFBJIN_18645 | -
myristoyl-CoA:acetylCoA C-myristoyltransferase | Acetyl-CoA + Myristoyl-CoA ⇌ CoA + 3-Oxopalmitoyl-CoA | cytosol | 2.3.1.9, 2.3.1.16 | HFBJIN_02335 or HFBJIN_18645 | -
Decanoyl-CoA:acetyl-CoA C-acyltransferase | Acetyl-CoA + Decanoyl-CoA ⇌ CoA + 3-Oxododecanoyl-CoA | cytosol | 2.3.1.9, 2.3.1.16 | HFBJIN_02335 or HFBJIN_18645 | -
Hexanoyl-CoA:acetyl-CoA C-acyltransferase | Acetyl-CoA + Hexanoyl-CoA ⇌ CoA + 3-Oxooctanoyl-CoA | cytosol | 2.3.1.9, 2.3.1.16 | HFBJIN_02335 or HFBJIN_18645 | -
rxn03796 | CoA + Benzoyl acetyl-CoA ⇌ H+ + Acetyl-CoA + Benzoyl-CoA | cytosol | 2.3.1.9, 2.3.1.16 | HFBJIN_02335 or HFBJIN_18645 | -
Acyl-CoA:acetyl-CoA C-acyltransferase | Acetyl-CoA + Acyl-CoA ⇌ CoA + 3-Oxoacyl-CoA | cytosol | 2.3.1.9, 2.3.1.16 | HFBJIN_02335 or HFBJIN_18645 | -
Lauroyl-CoA:acetyl-CoA C-acyltransferase | Acetyl-CoA + Lauroyl-CoA ⇌ CoA + 3-Oxotetradecanoyl-CoA | cytosol | 2.3.1.9, 2.3.1.16 | HFBJIN_02335 or HFBJIN_18645 | -
rxn07681 | Acetyl-CoA + OPC6-CoA ⇌ CoA + 3-Oxo-OPC8-CoA | cytosol | 2.3.1.9, 2.3.1.16 | HFBJIN_02335 or HFBJIN_18645 | -
rxn07685 | Acetyl-CoA + OPC4-CoA ⇌ CoA + 3-Oxo-OPC6-CoA | cytosol | 2.3.1.9, 2.3.1.16 | HFBJIN_02335 or HFBJIN_18645 | -
rxn07689 | Acetyl-CoA + (+)-7-Isojasmonic acid CoA ⇌ CoA + 3-Oxo-OPC4-CoA | cytosol | 2.3.1.9, 2.3.1.16 | HFBJIN_02335 or HFBJIN_18645 | -
rxn07727 | Acetyl-CoA + (4Z,7Z,10Z,13Z,16Z,19Z)-Docosahexaenoyl-CoA ⇌ CoA + (6Z,9Z,12Z,15Z,18Z,21Z)-3-Oxotetracosahexa-6,9,12,15,18,21-enoyl-CoA | cytosol | 2.3.1.9, 2.3.1.16 | HFBJIN_02335 or HFBJIN_18645 | -
rxn07743 | Acetyl-CoA + (4Z,7Z,10Z,13Z,16Z)-Docosapentaenoyl-CoA ⇌ CoA + (6Z,9Z,12Z,15Z,18Z)-3-Oxotetracosapenta-6,9,12,15,18-enoyl-CoA | cytosol | 2.3.1.9, 2.3.1.16 | HFBJIN_02335 or HFBJIN_18645 | -
7-methyl-3-oxo-6-octenoyl-CoA:acetyl-CoA C-acyltransferase | CoA + 7-Methyl-3-oxo-6-octenoyl-CoA ⇌ Acetyl-CoA + 5-Methylhex-4-enoyl-CoA | cytosol | 2.3.1.9, 2.3.1.16 | HFBJIN_02335 or HFBJIN_18645 | -
3-methylcrotonyl-CoA:acetyl-CoA C-acyltransferase | CoA + 5-Methyl-3-oxo-4-hexenoyl-CoA ⇌ H+ + Acetyl-CoA + Dimethylacryloyl-CoA | cytosol | 2.3.1.9, 2.3.1.16 | HFBJIN_02335 or HFBJIN_18645 | -
8-[(1R,2R)-3-oxo-2-{(Z)-pent-2-enyl}cyclopentyl]octanoate:NADP+ 4-oxidoreductase | NADP + OPC-8:0 ⇌ H+ + NADPH + 12-OPDA | cytosol | 1.3.1.42 | HFBJIN_03075 or HFBJIN_18160 | -
acetyl-CoA C-acyltransferase, putative / 3-ketoacyl-CoA thiolase, putative | CoA + 3alpha,7alpha-Dihydroxy-5beta-24-oxocholestanoyl-CoA → Propionyl-CoA + Chenodeoxyglycocholoyl-CoA | cytosol | 2.3.1.9, 2.3.1.16 | HFBJIN_02335 or HFBJIN_18645 | -
3-ketoacyl-CoA thiolase | CoA + 3-Oxostearoyl-CoA → H+ + Acetyl-CoA + Palmitoyl-CoA | cytosol | 2.3.1.9, 2.3.1.16 | HFBJIN_02335 or HFBJIN_18645 | -
acyl-CoA oxidase (hexadecanoyl-CoA), peroxisomal | O2 + Palmitoyl-CoA → H2O2 + (2E)-Hexadecenoyl-CoA | cytosol | 1.3.3.6 | HFBJIN_02665 | -
acyl-CoA oxidase (octadecanoyl-CoA), peroxisomal | H+ + O2 + strcoa → H2O2 + (2E)-Octadecenoyl-CoA | cytosol | 1.3.3.6 | HFBJIN_02665 | -
acyl-CoA oxidase | O2 + Myristoyl-CoA → H2O2 + (2E)-Tetradecenoyl-CoA | cytosol | 1.3.3.6 | HFBJIN_02665 | -
acyl-CoA oxidase (dodecanoyl-CoA), peroxisomal | O2 + Lauroyl-CoA → H2O2 + (2E)-Dodecenoyl-CoA | cytosol | 1.3.3.6 | HFBJIN_02665 | -
acyl-CoA oxidase (decanoyl-CoA), peroxisomal | O2 + Decanoyl-CoA → H2O2 + (2E)-Decenoyl-CoA | cytosol | 1.3.3.6 | HFBJIN_02665 | -

Genes: HFBJIN_02335, HFBJIN_18645, HFBJIN_03075, HFBJIN_18160, HFBJIN_02665